SRR9275155.asm1 (Gibbons-Lab/2021_microbiome_course_data): Sulfur metabolism
Organism: an organism or community that the file does not name
3 reactions and 4 genes.
The model file names no subsystems; reactions are grouped by the subsystem or pathway that their identifiers have in BiGG, VMH, KEGG or MetaCyc, so a group may be only a fragment of its pathway.

1. Aminoacetaldehyde oxidation
   Aminoacetaldehyde + H2O + Nicotinamide adenine dinucleotide <=> Glycine + 2 H+ + Nicotinamide adenine dinucleotide - reduced  (cytosol)
   Genes: k141_145_6

2. Adenosine 5'-phosphosulfate reductase;, EC 1.8.4.10
   Adenosine 5'-phosphosulfate + Reduced thioredoxin => AMP + 2 H+ + Sulfite + Oxidized thioredoxin  (cytosol)
   Genes: k141_123_17 or k141_139_16 or k141_166_15

3. Metanesulfonate reductase  NADPH2, EC 1.8.2.2
   Methanethiol + 3 H2O + 3 Nicotinamide adenine dinucleotide phosphate <=> 4 H+ + Methanesulfonate + 3 Nicotinamide adenine dinucleotide phosphate - reduced  (cytosol)

Genes: k141_145_6, k141_123_17, k141_139_16, k141_166_15